Cardiolipin Biosynthesis CL(14:1(11Z)/14:1(9Z)/14:1(11Z)/24:0) (PW009513)

Organism: Saccharomyces cerevisiae S288C
Source: YMDB

Reactions of these enzymes among the pathway's metabolites
1. PA(14:1(11Z)/14:1(9Z)) + Hydrogen Ion + Cytidine triphosphate => Pyrophosphate + CDP-DG(14:1(11Z)/14:1(9Z)); enzyme: Phosphatidate cytidylyltransferase (CDS1), Phosphatidate cytidylyltransferase, mitochondrial (TAM41)
2. CDP-DG(14:1(11Z)/14:1(9Z)) + Glycerol 3-phosphate => PGP(16:0/16:0) + Hydrogen Ion + Cytidine monophosphate; enzyme: CDP-diacylglycerol--glycerol-3-phosphate 3-phosphatidyltransferase (PGS1)
3. PGP(16:0/16:0) + water => phosphate + PG(16:0/16:0); enzyme: Phosphatidylglycerophosphatase GEP4, mitochondrial (GEP4)
4. PG(16:0/16:0) + CDP-DG(14:1(11Z)/24:0) => Cytidine monophosphate + Hydrogen Ion + CL(14:1(11Z)/14:1(9Z)/14:1(11Z)/24:0); enzyme: Cardiolipin synthase (CRD1)
5. CL(14:1(11Z)/14:1(9Z)/14:1(11Z)/24:0) => 1-MLCL(0:0/16:0/16:0/16:0); enzyme: Cld1p (N1P9W4)
6. 2-MLCL(16:0/16:0/16:0/0:0) => CL(14:1(11Z)/14:1(9Z)/14:1(11Z)/24:0); enzyme: Taz1p (N1NWI7)

Proteins
Probable 1-acyl-sn-glycerol-3-phosphate acyltransferase (SLC1, YDL052C, P33333); Glycerol-3-phosphate O-acyltransferase 1 (GPT1, YBL011W, P32784); Glycerol-3-phosphate O-acyltransferase 2 (GPT2, YKR067W, P36148); Lysophospholipid acyltransferase (ALE1, YOR175C, Q08548); CDP-diacylglycerol--glycerol-3-phosphate 3-phosphatidyltransferase (PGS1, YCL004W, P25578); Phosphatidate cytidylyltransferase (CDS1, YBR029C, P38221); Cardiolipin synthase (CRD1, YDL142C, Q07560); Lipase 5 (TGL5, YOR081C, Q12043); Lipase 4 (TGL4, YKR089C, P36165); Phosphatidylglycerophosphatase GEP4, mitochondrial (GEP4, YHR100C, P38812); Taz1p (N1NWI7); Cld1p (N1P9W4); Mitochondrial distribution and morphology protein 35 (MDM35, YKL053C-A, O60200); Mitochondrial distribution and morphology protein 10 (MDM10, YAL010C, P18409); Maintenance of mitochondrial morphology protein 1 (MMM1, YLL006W, P41800); Mitochondrial distribution and morphology protein 34 (MDM34, YGL219C, P53083); Phosphatidate cytidylyltransferase, mitochondrial (TAM41, YGR046W, P53230); Protein UPS1, mitochondrial (UPS1, YLR193C, Q05776); Lysophosphatidic acid:oleoyl-CoA acyltransferase 1 (LOA1, YPR139C, Q06508); Mitochondrial distribution and morphology protein 12 (MDM12, YOL009C, Q92328)

Metabolites
Coenzyme A; Glycerol 3-phosphate; Pyrophosphate; LPA(16:0/0:0); Cytidine triphosphate; Palmityl-CoA; Dihydroxyacetone phosphate; Cytidine monophosphate; NADPH; NADP; hexadec-2-enoyl-CoA; palmitoyl-CoA; hydron; water; phosphate; PA(16:0/16:1(9Z)); CL(14:1(11Z)/14:1(9Z)/14:1(11Z)/24:0); 1-MLCL(0:0/16:0/16:0/16:0); 2-MLCL(16:0/16:0/16:0/0:0); CDP-DG(14:1(11Z)/14:1(9Z)); CDP-DG(14:1(11Z)/24:0); PA(14:1(11Z)/14:1(9Z)); PGP(16:0/16:0); PG(16:0/16:0); Glycerone phosphate